Others in Pseudomonas aeruginosa LCT PA102
Subsystem of AGORA2 Pseudomonas aeruginosa LCT PA102, a genome-scale metabolic model of Pseudomonas aeruginosa LCT PA102, version 2.01. It holds 6 reactions and 14 genes.
Reactions are grouped by the subsystem they have in other AGORA2 strains.

1. NG,NG-Dimethyl-L-arginine dimethylamidohydrolase (DMLARGAH), EC 3.5.3.18
   NG,NG-Dimethyl-L-arginine + H2O ⇌ L-citrulline + Dimethylamine  (cytoplasm)
   Genes: W7O_RS0106190

2. Malonate decarboxylase (MALDC), EC 4.1.1.89
   Malonate + H+ → Acetate + CO2  (cytoplasm)
   Genes: unknown gene and W7O_RS0117720 and W7O_RS0117715 and W7O_RS0117710 and W7O_RS0117700 and WP_031628460.1 and unknown gene

3. Protein arginine iminohydrolase (PARGIH)
   L-Arginyl-Protein + H2O + H+ ⇌ Ammonium + Protein L-citrulline  (cytoplasm)
   Genes: W7O_RS0105030 or WP_016851821.1

4. NADPH protein-disulfide oxidoreductase (PRODTHLOX)
   NADP+ + Protein dithiol ⇌ H+ + NADPH + Protein disulfide  (cytoplasm)
   Genes: W7O_RS0112825 or W7O_RS0130385

5. triphosphoribosyl-dephospho-CoA synthase (TPRDPCOAS)
   ATP + Dephospho-CoA + H+ ⇌ Adenine + 2-(5-triphosphoribosyl)-3-dephospho-CoA  (cytoplasm)
   Genes: WP_003094968.1 or W7O_RS0111670 or W7O_RS0118755

6. Peptide-methionine thioredoxin-disulfide S-oxidoreductase (TRDOXOX)
   H2O + Peptide-L-methionine + Oxidized thioredoxin ⇌ Peptide-L-methionine (R)-S-oxide + Reduced thioredoxin  (cytoplasm)
   Genes: W7O_RS0127515

Genes: W7O_RS0106190, W7O_RS0117720, W7O_RS0117715, W7O_RS0117710, W7O_RS0117700, WP_031628460.1, W7O_RS0105030, WP_016851821.1, W7O_RS0112825, W7O_RS0130385, WP_003094968.1, W7O_RS0111670, W7O_RS0118755, W7O_RS0127515